One subsystem of 1321783.0 (lanl/friendlyNets), a genome-scale metabolic model of Peptostreptococcaceae bacterium oral taxon 113: 10 reactions and 6 genes.
The model file names no subsystems; reactions are grouped by the subsystem or pathway that their identifiers have in BiGG, VMH, KEGG or MetaCyc, so a group may be only a fragment of its pathway.

1. ATP:pantothenate 4'-phosphotransferase, EC 2.7.1.33
   PAN + ATP -> ADP + H+ + 4-phosphopantothenate  (cytosol)
   Genes: ERJ83602.1 or ERJ83530.1

2. (R)-4'-Phosphopantothenate:L-cysteine ligase, EC 6.3.2.5
   CTP + L-Cysteine + 4-phosphopantothenate -> (R)-4'-Phosphopantothenoyl-L-cysteine + PPi + CMP + 2 H+  (cytosol)
   Genes: ERJ83604.1

3. N-[(R)-4'-Phosphopantothenoyl]-L-cysteine carboxy-lyase, EC 4.1.1.36
   H+ + (R)-4'-Phosphopantothenoyl-L-cysteine -> CO2 + Phosphopantetheine  (cytosol)
   Genes: ERJ83604.1

4. ATP:pantetheine-4'-phosphate adenylyltransferase, EC 2.7.7.3
   Phosphopantetheine + ATP -> PPi + Dephospho-CoA  (cytosol)
   Genes: ERJ84706.1

5. ATP:dephospho-CoA 3'-phosphotransferase, EC 2.7.1.24
   Dephospho-CoA + ATP -> ADP + CoA + H+  (cytosol)
   Genes: ERJ79749.1

6. (R)-4'-Phosphopantothenate:L-cysteine ligase, EC 6.3.2.5, 6.3.2.51
   ATP + L-Cysteine + 4-phosphopantothenate -> PPi + AMP + 2 H+ + (R)-4'-Phosphopantothenoyl-L-cysteine  (cytosol)
   Genes: ERJ83604.1

7. ATP:pantothenate 4'-phosphotransferase, EC 2.7.1.33
   N-Pantothenoylcysteine + ATP -> ADP + H+ + (R)-4'-Phosphopantothenoyl-L-cysteine  (cytosol)
   Genes: ERJ83602.1

8. (R)-Pantoate:NADP+ 2-oxidoreductase, EC 1.1.1.169
   Pantoate + NADP <-> 2-Dehydropantoate + NADPH + H+  (cytosol)
   Genes: ERJ81275.1

9. ATP:pantothenate 4'-phosphotransferase, EC 2.7.1.33, 2.7.1.34
   Pantetheine + ATP -> ADP + H+ + Phosphopantetheine  (cytosol)
   Genes: ERJ83602.1 or ERJ83530.1

10. CoA:apo-[acyl-carrier-protein] pantetheinephosphotransferase, EC 2.7.8.-, 2.7.8.7
   CoA + apo-ACP -> Adenosine 3-5-bisphosphate + ACP  (cytosol)

Genes: ERJ83604.1, ERJ79749.1, ERJ84706.1, ERJ83602.1, ERJ83530.1, ERJ81275.1

Subsystem: Pantothenate and CoA biosynthesis